Pathway: Polyketide sugar unit biosynthesis - Streptococcus iniae YSFST01-82
KEGG pathway siz00523
Organism: Streptococcus iniae YSFST01-82 (Prokaryotes > Bacteria > Bacilli > Streptococcus)
The steps and any description are KEGG's general ones. This genome's genes are matched to them by orthology.
Class: Metabolism > Metabolism of terpenoids and polyketides

dTDP-L-Rha biosynthesis, Glc-1P => dTDP-L-Rha (module M00793, complete in this genome):
Step 1: D-Glucose 1-phosphate => dTDP-glucose. dTTP + D-Glucose 1-phosphate <=> Diphosphate + dTDP-glucose (R02328, EC 2.7.7.24). Catalysed by glucose-1-phosphate thymidylyltransferase: SI82_03910.
Step 2: dTDP-glucose => dTDP-4-oxo-6-deoxy-D-glucose. dTDP-glucose <=> dTDP-4-oxo-6-deoxy-D-glucose + H2O (R06513, EC 4.2.1.46). Catalysed by dTDP-glucose 4,6-dehydratase: SI82_03920.
Step 3: dTDP-4-oxo-6-deoxy-D-glucose <=> dTDP-4-dehydro-beta-L-rhamnose (R06514, EC 5.1.3.13). Catalysed by dTDP-4-dehydrorhamnose 3,5-epimerase: SI82_03915.
Step 4: dTDP-4-dehydro-beta-L-rhamnose => dTDP-L-rhamnose. dTDP-L-rhamnose + NADP+ <=> dTDP-4-dehydro-beta-L-rhamnose + NADPH + H+ (R02777, EC 1.1.1.133). Catalysed by dTDP-4-dehydrorhamnose reductase: SI82_05885.

Modules complete in this genome:
* dTDP-L-Rha biosynthesis, Glc-1P => dTDP-L-Rha (M00793)
